One subsystem of AGORA2 Escherichia coli O104 H4 str 11 4632 C1, a genome-scale metabolic model of Escherichia coli O104 H4 str 11 4632 C1, version 2.01: 5 reactions and 9 genes.

- ATP + proton + Propionate -> Propinol adenylate + Diphosphate in the cytosol. Propanoate:CoA ligase (AMP-forming) irreversible, encoded by WP_000078239.1 or EUKG_RS18960.
- Propinol adenylate + Coenzyme A <-> AMP + proton + Propanoyl-CoA in the cytosol. Propinol Adenylate:Coa Ligase (AMP-Forming) Ec:6.2.1.17 Ec:6.2.1.1, encoded by EUKG_RS18960 or WP_000078239.1. MetaNetX MNXR5630.
- ATP + D-glycerate -> 3-Phospho-D-glycerate + ADP + proton in the cytosol. ATP:(R)-Glycerate 3-Phosphotransferase Ec:2.7.1.31, encoded by (EUKG_RS14635 or WP_000706355.1 or WP_001299416.1) or (WP_000789751.1 or EUKG_RS03465 or EUKG_RS08055). MetaNetX MNXR2756.
- Isocitrate + Nicotinamide adenine dinucleotide phosphate <-> oxalatosuccinate(3-) + proton + Nicotinamide adenine dinucleotide phosphate - reduced in the cytosol. Isocitrate:NADP+ Oxidoreductase (Decarboxylating) Ec:1.1.1.42, encoded by EUKG_RS10715. KEGG R01899; MetaNetX MNXR105340.
- oxalatosuccinate(3-) + proton -> 2-Oxoglutarate + Carbon dioxide in the cytosol. Oxalosuccinate:NADP+ Oxidoreductase (Decarboxylating) Ec:1.1.1.42, encoded by EUKG_RS10715. KEGG R00268; MetaNetX MNXR105305.

Genes: EUKG_RS10715, EUKG_RS18960, WP_000078239.1, EUKG_RS14635, WP_000706355.1, WP_001299416.1, WP_000789751.1, EUKG_RS03465, EUKG_RS08055

Subsystem: Unassigned